Citrate cycle (TCA cycle) in [Eubacterium] sp. CAG:248 (metagenomic species pangenome msp_0161)
Subsystem of Gut microbiome atlas model msp_0161, a genome-scale metabolic model of [Eubacterium] sp. CAG:248 (metagenomic species pangenome msp_0161). It holds 9 reactions.
The model file names no subsystems; reactions are grouped by the subsystem or pathway that their identifiers have in BiGG, VMH, KEGG or MetaCyc, so a group may be only a fragment of its pathway.

1. Oxalosuccinate:NADP+ oxidoreductase (decarboxylating) (rxn00199), EC 1.1.1.42
   H+ + Oxalosuccinate → CO2 + 2-Oxoglutarate  (cytosol)

2. 2-oxoglutarate:ferredoxin oxidoreductase (decarboxylating) (rxn14048), EC 1.2.7.3
   CoA + 2-Oxoglutarate + 2 Oxidizedferredoxin → CO2 + 2 H+ + Succinyl-CoA + 2 Reducedferredoxin  (cytosol)

3. Pyruvate:carbon-dioxide ligase (ADP-forming) (rxn00250), EC 6.4.1.1
   ATP + Pyruvate + H2CO3 ⇌ ADP + Phosphate + Oxaloacetate + H+  (cytosol)

4. Citrate oxaloacetate-lyase ((pro-3S)-CH2COO- -> acetyl-CoA) (rxn00256), EC 2.3.3.1, 2.3.3.3, 4.1.3.7
   H2O + Acetyl-CoA + Oxaloacetate → CoA + H+ + Citrate  (cytosol)

5. citrate hydro-lyase (rxn00974), EC 4.2.1.3, 4.2.1.4
   Citrate ⇌ H2O + cis-Aconitate  (cytosol)

6. isocitrate hydro-lyase (rxn01388), EC 4.2.1.3
   Isocitrate ⇌ H2O + cis-Aconitate  (cytosol)

7. (S)-Malate hydro-lyase (rxn00799), EC 4.2.1.2
   L-Malate ⇌ H2O + Fumarate  (cytosol)

8. Succinate:ubiquinone oxidoreductase (rxn06109), EC 1.3.5.1
   Succinate + Q ⇌ Fumarate + QH2  (cytosol)

9. Isocitrate:NADP+ oxidoreductase (decarboxylating) (rxn01387), EC 1.1.1.42
   NADPH + H+ + Oxalosuccinate → NADP + Isocitrate  (cytosol)